Pathway: Histidine metabolism - Acinetobacter baumannii ACICU
KEGG pathway abc00340
Organism: Acinetobacter baumannii ACICU (Prokaryotes > Bacteria > other Gammaproteobacteria > Acinetobacter)
Derived from the reference map by orthology, which does not show that the pathway is active here.
Class: Metabolism > Amino acid metabolism

## Histidine biosynthesis, PRPP => histidine (module M00026, complete in this genome)
1) 5-Phospho-alpha-D-ribose 1-diphosphate <=> 1-(5-Phospho-D-ribosyl)-ATP. 1-(5-Phospho-D-ribosyl)-ATP + Diphosphate <=> ATP + 5-Phospho-alpha-D-ribose 1-diphosphate (R01071, EC 2.4.2.17). Catalysed by ATP phosphoribosyltransferase: ACICU_00631; ATP phosphoribosyltransferase regulatory subunit: ACICU_01156.
2) 1-(5-Phospho-D-ribosyl)-ATP => Phosphoribosyl-AMP. 1-(5-Phospho-D-ribosyl)-ATP + H2O <=> Phosphoribosyl-AMP + Diphosphate (R04035, EC 3.6.1.31). Catalysed by phosphoribosyl-AMP cyclohydrolase / phosphoribosyl-ATP pyrophosphohydrolase: ACICU_00360.
3) Phosphoribosyl-AMP => 5-(5-Phospho-D-ribosylaminoformimino)-1-(5-phosphoribosyl)-imidazole-4-carboxamide. Phosphoribosyl-AMP + H2O <=> 5-(5-Phospho-D-ribosylaminoformimino)-1-(5-phosphoribosyl)-imidazole-4-carboxamide (R04037, EC 3.5.4.19). Catalysed by phosphoribosyl-AMP cyclohydrolase / phosphoribosyl-ATP pyrophosphohydrolase: ACICU_00360.
4) 5-(5-Phospho-D-ribosylaminoformimino)-1-(5-phosphoribosyl)-imidazole-4-carboxamide <=> N-(5'-Phospho-D-1'-ribulosylformimino)-5-amino-1-(5''-phospho-D-ribosyl)-4-imidazolecarboxamide (R04640, EC 5.3.1.16). Catalysed by phosphoribosylformimino-5-aminoimidazole carboxamide ribotide isomerase: ACICU_03434.
5) N-(5'-Phospho-D-1'-ribulosylformimino)-5-amino-1-(5''-phospho-D-ribosyl)-4-imidazolecarboxamide => D-erythro-1-(Imidazol-4-yl)glycerol 3-phosphate. N-(5'-Phospho-D-1'-ribulosylformimino)-5-amino-1-(5''-phospho-D-ribosyl)-4-imidazolecarboxamide + L-Glutamine <=> D-erythro-1-(Imidazol-4-yl)glycerol 3-phosphate + 1-(5'-Phosphoribosyl)-5-amino-4-imidazolecarboxamide + L-Glutamate (R04558, EC 4.3.2.10). Catalysed by imidazole glycerol-phosphate synthase subunit HisF: ACICU_03440; imidazole glycerol-phosphate synthase subunit HisH: ACICU_03431.
6) D-erythro-1-(Imidazol-4-yl)glycerol 3-phosphate => 3-(Imidazol-4-yl)-2-oxopropyl phosphate. D-erythro-1-(Imidazol-4-yl)glycerol 3-phosphate <=> 3-(Imidazol-4-yl)-2-oxopropyl phosphate + H2O (R03457, EC 4.2.1.19). Catalysed by imidazoleglycerol-phosphate dehydratase: ACICU_03430.
7) 3-(Imidazol-4-yl)-2-oxopropyl phosphate <=> L-Histidinol phosphate. L-Histidinol phosphate + 2-Oxoglutarate <=> 3-(Imidazol-4-yl)-2-oxopropyl phosphate + L-Glutamate (R03243, EC 2.6.1.9). Catalysed by histidinol-phosphate aminotransferase: ACICU_00633.
8) L-Histidinol phosphate => L-Histidinol. Reaction R03013. No gene is listed for this step.
9) L-Histidinol => L-Histidinal. L-Histidinol + NAD+ <=> L-Histidinal + NADH + H+ (R03012, EC 1.1.1.23). Catalysed by histidinol dehydrogenase: ACICU_00632.
10) L-Histidinal => L-Histidine. L-Histidinal + H2O + NAD+ <=> L-Histidine + NADH + H+ (R01163, EC 1.1.1.23). Catalysed by histidinol dehydrogenase: ACICU_00632.

## Histidine degradation, histidine => N-formiminoglutamate => glutamate (module M00045, complete in this genome)
1) L-Histidine => Urocanate. L-Histidine <=> Urocanate + Ammonia (R01168, EC 4.3.1.3). Catalysed by histidine ammonia-lyase: ACICU_03601, ACICU_00525.
2) Urocanate => 4-Imidazolone-5-propanoate. 4-Imidazolone-5-propanoate <=> Urocanate + H2O (R02914, EC 4.2.1.49). Catalysed by urocanate hydratase: ACICU_03602.
3) 4-Imidazolone-5-propanoate => N-Formimino-L-glutamate. 4-Imidazolone-5-propanoate + H2O <=> N-Formimino-L-glutamate (R02288, EC 3.5.2.7). Catalysed by imidazolonepropionase: ACICU_03599.
4) N-Formimino-L-glutamate => N-Formyl-L-glutamate. Reaction R02286. No gene is listed for this step.
5) N-Formyl-L-glutamate => L-Glutamate. Reaction R00525. No gene is listed for this step.
* Alternative to steps 4-5: N-Formimino-L-glutamate => L-Glutamate. N-Formimino-L-glutamate + H2O <=> L-Glutamate + Formamide (R02285, EC 3.5.3.8). Catalysed by formiminoglutamase: ACICU_03598.

## Further reactions
* Imidazole-4-acetaldehyde => Imidazole-4-acetate. Imidazole-4-acetaldehyde + NAD+ + H2O <=> Imidazole-4-acetate + NADH + H+ (R04065, EC 1.2.1.3). Catalysed by aldehyde dehydrogenase (NAD+): ACICU_02609.
* L-Histidine => Histamine. L-Histidine <=> Histamine + CO2 (R01167, EC 4.1.1.22). Catalysed by histidine decarboxylase: basG (ACICU_02576).

## Modules complete in this genome
* Histidine biosynthesis, PRPP => histidine (M00026)
* Histidine degradation, histidine => N-formiminoglutamate => glutamate (M00045)
